AGORA2 Rikenellaceae nov ERR2221110: Nucleotide salvage pathway
Organism: Rikenellaceae nov ERR2221110
4 reactions and 3 genes.

1. Adenine Phosphoribosyltransferase (ADPT), EC 2.4.2.7, 2.4.2.8
   Adenine + 5-Phospho-alpha-D-ribose 1-diphosphate → AMP + Diphosphate  (cytosol)
   Genes: ERR2221110.contigs.RAST.CDS.1258
   Rhea 16612; KEGG R00190; MetaNetX MNXR95482

2. Guanine Phosphoribosyltransferase (GUAPRT), EC 2.4.2.22, 2.4.2.7, 2.4.2.8
   Guanine + 5-Phospho-alpha-D-ribose 1-diphosphate → GMP + Diphosphate  (cytosol)
   Genes: ERR2221110.contigs.RAST.CDS.1662
   Rhea 25427; KEGG R01229; MetaNetX MNXR100409

3. Hypoxanthine Phosphoribosyltransferase (Hypoxanthine) (HXPRT), EC 2.4.2.8
   Hypoxanthine + 5-Phospho-alpha-D-ribose 1-diphosphate → IMP + Diphosphate  (cytosol)
   Genes: ERR2221110.contigs.RAST.CDS.1662
   Rhea 17976; KEGG R01132; MetaNetX MNXR100752

4. uracil phosphoribosyltransferase (UPPRT), EC 2.4.2.9
   5-Phospho-alpha-D-ribose 1-diphosphate + uracil → Diphosphate + UMP  (cytosol)
   Genes: ERR2221110.contigs.RAST.CDS.505 and unknown gene
   KEGG R00966; MetaNetX MNXR105142